One subsystem of AGORA2 Escherichia coli MP021566 1, a genome-scale metabolic model of Escherichia coli MP021566 1, version 2.01: 4 reactions and 5 genes.

reaction | equation | compartment | EC | gene rule | PMID
4 hydroxybenzoate carboxy lyase phenol forming | 4-hydroxybenzoate + H+ ⇌ CO2 + Phenol | cytosol | - | ECMP0215661_RS21685 | -
4-Nitrophenyl phosphate phosphohydrolase | 4-nitrophenyl phosphate(2-) + H2O → H+ + phosphate + 4-Hydroxynitrobenzene, p-Nitrophenol | cytosol | 3.1.3.1, 3.1.3.2, 3.1.3.41 | ECMP0215661_RS18865 or WP_001351635.1 | -
ATP:anthranilate N-adenylyltransferase | anthranilate + ATP ⇌ N-Adenylylanthranilate + Diphosphate | cytosol | - | ECMP0215661_RS19940 | -
Acylamide aminohydrolase | Benzamide + H2O → benzoate + Ammonium | cytosol | 3.5.1.4 | ECMP0215661_RS19625 | -

Genes: ECMP0215661_RS21685, ECMP0215661_RS18865, WP_001351635.1, ECMP0215661_RS19940, ECMP0215661_RS19625

Subsystem: Aminobenzoate degradation